A KEGG organism pathway
Organism: Lachnoanaerobaculum umeaense (Prokaryotes > Bacteria > Clostridia > Lachnoanaerobaculum)
The steps and any description are KEGG's general ones. This genome's genes are matched to them by orthology.

[Reaction sequence 1]
(1) Pyruvate => (S)-2-Acetolactate. (S)-2-Acetolactate + CO2 <=> 2 Pyruvate (R00226, EC 2.2.1.6). Catalysed by acetolactate synthase I/II/III large subunit: D4A81_00445, ilvB (D4A81_00840); acetolactate synthase I/III small subunit: D4A81_05770.
(2) (S)-2-Acetolactate <=> 3-Hydroxy-3-methyl-2-oxobutanoic acid (R05071, EC 1.1.1.86). Catalysed by ketol-acid reductoisomerase: ilvC (D4A81_05765).
(3) 3-Hydroxy-3-methyl-2-oxobutanoic acid => (R)-2,3-Dihydroxy-3-methylbutanoate. (R)-2,3-Dihydroxy-3-methylbutanoate + NADP+ <=> 3-Hydroxy-3-methyl-2-oxobutanoic acid + NADPH + H+ (R04440, EC 1.1.1.86). Catalysed by ketol-acid reductoisomerase: ilvC.
* Alternative to steps 2-3: (S)-2-Acetolactate => (R)-2,3-Dihydroxy-3-methylbutanoate. (R)-2,3-Dihydroxy-3-methylbutanoate + NADP+ <=> (S)-2-Acetolactate + NADPH + H+ (R04439, EC 1.1.1.86). Catalysed by ketol-acid reductoisomerase: ilvC.
(4) (R)-2,3-Dihydroxy-3-methylbutanoate => 3-Methyl-2-oxobutanoic acid. (R)-2,3-Dihydroxy-3-methylbutanoate <=> 3-Methyl-2-oxobutanoic acid + H2O (R04441, EC 4.2.1.9). Catalysed by dihydroxy-acid dehydratase: ilvD (D4A81_00835).
(5) 3-Methyl-2-oxobutanoic acid <=> L-Valine. L-Valine + 2-Oxoglutarate <=> 3-Methyl-2-oxobutanoic acid + L-Glutamate (R01214, EC 2.6.1.42). Catalysed by branched-chain amino acid aminotransferase: D4A81_07435.
(6) New starting compound: 2-Oxobutanoate => (S)-2-Aceto-2-hydroxybutanoate. Pyruvate + 2-Oxobutanoate <=> (S)-2-Aceto-2-hydroxybutanoate + CO2 (R08648, EC 2.2.1.6). Catalysed by acetolactate synthase I/II/III large subunit: D4A81_00445, ilvB; acetolactate synthase I/III small subunit: D4A81_05770.
(7) (S)-2-Aceto-2-hydroxybutanoate <=> (R)-3-Hydroxy-3-methyl-2-oxopentanoate (R05069, EC 1.1.1.86). Catalysed by ketol-acid reductoisomerase: ilvC.
(8) (R)-3-Hydroxy-3-methyl-2-oxopentanoate => (R)-2,3-Dihydroxy-3-methylpentanoate. (R)-2,3-Dihydroxy-3-methylpentanoate + NADP+ <=> (R)-3-Hydroxy-3-methyl-2-oxopentanoate + NADPH + H+ (R05068, EC 1.1.1.86). Catalysed by ketol-acid reductoisomerase: ilvC.
(9) (R)-2,3-Dihydroxy-3-methylpentanoate => (S)-3-Methyl-2-oxopentanoic acid. (R)-2,3-Dihydroxy-3-methylpentanoate <=> (S)-3-Methyl-2-oxopentanoic acid + H2O (R05070, EC 4.2.1.9). Catalysed by dihydroxy-acid dehydratase: ilvD.
(10) (S)-3-Methyl-2-oxopentanoic acid <=> L-Isoleucine. L-Isoleucine + 2-Oxoglutarate <=> (S)-3-Methyl-2-oxopentanoic acid + L-Glutamate (R02199, EC 2.6.1.42). Catalysed by branched-chain amino acid aminotransferase: D4A81_07435.

[Reaction sequence 2]
(1) L-Glutamate => N-Acetyl-L-glutamate. Acetyl-CoA + L-Glutamate <=> CoA + N-Acetyl-L-glutamate (R00259, EC 2.3.1.1). Catalysed by glutamate N-acetyltransferase / amino-acid N-acetyltransferase: argJ (D4A81_01525); N-acetylglutamate synthase: D4A81_01520.
(2) N-Acetyl-L-glutamate => N-Acetyl-L-glutamate 5-phosphate. ATP + N-Acetyl-L-glutamate <=> ADP + N-Acetyl-L-glutamate 5-phosphate (R02649, EC 2.7.2.8). Catalysed by acetylglutamate kinase: argB (D4A81_01530).
(3) N-Acetyl-L-glutamate 5-phosphate => N-Acetyl-L-glutamate 5-semialdehyde. N-Acetyl-L-glutamate 5-semialdehyde + Orthophosphate + NADP+ <=> N-Acetyl-L-glutamate 5-phosphate + NADPH + H+ (R03443, EC 1.2.1.38). Catalysed by N-acetyl-gamma-glutamyl-phosphate reductase: D4A81_01515.
(4) N-Acetyl-L-glutamate 5-semialdehyde => N-Acetylornithine. N-Acetylornithine + 2-Oxoglutarate <=> N-Acetyl-L-glutamate 5-semialdehyde + L-Glutamate (R02283, EC 2.6.1.11). Catalysed by acetylornithine/N-succinyldiaminopimelate aminotransferase: D4A81_01535.
(5) N-Acetylornithine => L-Ornithine. N-Acetylornithine + L-Glutamate <=> L-Ornithine + N-Acetyl-L-glutamate (R02282, EC 2.3.1.35). Catalysed by glutamate N-acetyltransferase / amino-acid N-acetyltransferase: argJ.

[Reaction sequence 3]
(1) 3-Methyl-2-oxobutanoic acid + Acetyl-CoA => alpha-Isopropylmalate. alpha-Isopropylmalate + CoA <=> Acetyl-CoA + 3-Methyl-2-oxobutanoic acid + H2O (R01213, EC 2.3.3.13). Catalysed by 2-isopropylmalate synthase: leuA (D4A81_01420).
(2) alpha-Isopropylmalate => (2R,3S)-3-Isopropylmalate. alpha-Isopropylmalate <=> 2-Isopropylmaleate + H2O (R03968, EC 4.2.1.33). Catalysed by 3-isopropylmalate/(R)-2-methylmalate dehydratase large subunit: leuC (D4A81_07960); 3-isopropylmalate/(R)-2-methylmalate dehydratase small subunit: leuD (D4A81_07955). Then: (2R,3S)-3-Isopropylmalate <=> 2-Isopropylmaleate + H2O (R04001, EC 4.2.1.33). Catalysed by 3-isopropylmalate/(R)-2-methylmalate dehydratase large subunit: leuC; 3-isopropylmalate/(R)-2-methylmalate dehydratase small subunit: leuD.
(3) (2R,3S)-3-Isopropylmalate => 4-Methyl-2-oxopentanoate. (2R,3S)-3-Isopropylmalate + NAD+ <=> (2S)-2-Isopropyl-3-oxosuccinate + NADH + H+ (R04426, EC 1.1.1.85). Catalysed by 3-isopropylmalate dehydrogenase: leuB (D4A81_00830). Then: 4-Methyl-2-oxopentanoate + CO2 <=> (2S)-2-Isopropyl-3-oxosuccinate (R01652). Non-enzymatic.

[Reaction sequence 4 (genes listed for only part of it)]
(1) Oxaloacetate + Acetyl-CoA => Citrate. Citrate + CoA <=> Acetyl-CoA + H2O + Oxaloacetate (R00351, EC 2.3.3.5). Catalysed by 2-methylcitrate synthase: D4A81_04335, D4A81_06885.
(2) Citrate => Isocitrate. Reaction R01325 then R01900 or R01324. No gene is listed for this step.
(3) Isocitrate => 2-Oxoglutarate. Isocitrate + NADP+ <=> Oxalosuccinate + NADPH + H+ (R01899, EC 1.1.1.42). Catalysed by isocitrate dehydrogenase: D4A81_08270. Then: Oxalosuccinate <=> 2-Oxoglutarate + CO2 (R00268, EC 1.1.1.42). Catalysed by isocitrate dehydrogenase: D4A81_08270. Alternatively: Isocitrate + NADP+ <=> 2-Oxoglutarate + CO2 + NADPH + H+ (R00267, EC 1.1.1.42). Catalysed by isocitrate dehydrogenase: D4A81_08270.

[Reaction sequence 5 (genes listed for only part of it)]
(1) Pyruvate => (R)-2-Methylmalate. Reaction R07399. No gene is listed for this step.
(2) (R)-2-Methylmalate => 2-Methylmaleate. (R)-2-Methylmalate <=> 2-Methylmaleate + H2O (R03896, EC 4.2.1.35). Catalysed by 3-isopropylmalate/(R)-2-methylmalate dehydratase large subunit: leuC; 3-isopropylmalate/(R)-2-methylmalate dehydratase small subunit: leuD.
(3) 2-Methylmaleate => D-erythro-3-Methylmalate. 2-Methylmaleate + H2O <=> D-erythro-3-Methylmalate (R03898, EC 4.2.1.35). Catalysed by 3-isopropylmalate/(R)-2-methylmalate dehydratase large subunit: leuC; 3-isopropylmalate/(R)-2-methylmalate dehydratase small subunit: leuD.
(4) D-erythro-3-Methylmalate => 2-Oxobutanoate. 2-Oxobutanoate + CO2 + NADH + H+ <=> D-erythro-3-Methylmalate + NAD+ (R00994, EC 1.1.1.85). Catalysed by 3-isopropylmalate dehydrogenase: leuB.

[Further reactions]
* L-Aspartate => 4-Phospho-L-aspartate. ATP + L-Aspartate <=> ADP + 4-Phospho-L-aspartate (R00480, EC 2.7.2.4). Catalysed by aspartate kinase: D4A81_08135.
* 4-Phospho-L-aspartate => L-Aspartate 4-semialdehyde. L-Aspartate 4-semialdehyde + Orthophosphate + NADP+ <=> 4-Phospho-L-aspartate + NADPH + H+ (R02291, EC 1.2.1.11). Catalysed by aspartate-semialdehyde dehydrogenase: asd (D4A81_05485).
* Links 2-Oxoglutarate + L-Phenylalanine and L-Glutamate + Phenylpyruvate. L-Phenylalanine + 2-Oxoglutarate <=> Phenylpyruvate + L-Glutamate (R00694, EC 2.6.1.1). Catalysed by aspartate aminotransferase: D4A81_05795.
* Links 2-Oxoglutarate + L-Tyrosine and L-Glutamate + 3-(4-Hydroxyphenyl)pyruvate. L-Tyrosine + 2-Oxoglutarate <=> 3-(4-Hydroxyphenyl)pyruvate + L-Glutamate (R00734, EC 2.6.1.1). Catalysed by aspartate aminotransferase: D4A81_05795.
* Pyruvate => Acetyl-CoA. 2 Reduced ferredoxin + Acetyl-CoA + CO2 + 2 H+ <=> 2 Oxidized ferredoxin + Pyruvate + CoA (R01196, EC 1.2.7.1). Catalysed by pyruvate-ferredoxin/flavodoxin oxidoreductase: nifJ (D4A81_05530).
* Pyruvate => Acetyl-CoA. Pyruvate + CoA + Oxidized flavodoxin <=> Acetyl-CoA + CO2 + Reduced flavodoxin (R10866, EC 1.2.8.1). Catalysed by pyruvate-ferredoxin/flavodoxin oxidoreductase: nifJ.
* 2-Oxobutanoate <=> (S)-2-Aminobutanoate. (S)-2-Aminobutanoate + 2-Oxoglutarate <=> 2-Oxobutanoate + L-Glutamate (R10991, EC 2.6.1.42). Catalysed by branched-chain amino acid aminotransferase: D4A81_07435.
* Oxaloacetate <=> L-Aspartate. L-Aspartate + 2-Oxoglutarate <=> Oxaloacetate + L-Glutamate (R00355, EC 2.6.1.1). Catalysed by aspartate aminotransferase: D4A81_05795.
* alpha-Isopropylmalate => (2R,3S)-3-Isopropylmalate. (2R,3S)-3-Isopropylmalate <=> alpha-Isopropylmalate (R10170, EC 4.2.1.33). Catalysed by 3-isopropylmalate/(R)-2-methylmalate dehydratase large subunit: leuC; 3-isopropylmalate/(R)-2-methylmalate dehydratase small subunit: leuD.
* (2R,3S)-3-Isopropylmalate => 4-Methyl-2-oxopentanoate. (2R,3S)-3-Isopropylmalate + NAD+ <=> 4-Methyl-2-oxopentanoate + CO2 + NADH + H+ (R10052, EC 1.1.1.85). Catalysed by 3-isopropylmalate dehydrogenase: leuB.
* 4-Methyl-2-oxopentanoate <=> L-Leucine. L-Leucine + 2-Oxoglutarate <=> 4-Methyl-2-oxopentanoate + L-Glutamate (R01090, EC 2.6.1.42). Catalysed by branched-chain amino acid aminotransferase: D4A81_07435.
* 2-(2'-Methylthio)ethylmalic acid <=> 3-(2'-Methylthio)ethylmalic acid (R08620, EC 4.2.1.170). Catalysed by 3-isopropylmalate/(R)-2-methylmalate dehydratase large subunit: leuC.
* Links 2-Oxo-5-methylthiopentanoic acid and Homomethionine. 2-Oxo-5-methylthiopentanoic acid + L-Amino acid <=> Homomethionine + 2-Oxo acid (R08622, EC 2.6.1.-). Catalysed by branched-chain amino acid aminotransferase: D4A81_07435.
* 2-(3'-Methylthio)propylmalic acid <=> 3-(3'-Methylthio)propylmalic acid (R08624, EC 4.2.1.170). Catalysed by 3-isopropylmalate/(R)-2-methylmalate dehydratase large subunit: leuC.
* Links 2-Oxo-6-methylthiohexanoic acid and Dihomomethionine. 2-Oxo-6-methylthiohexanoic acid + L-Amino acid <=> Dihomomethionine + 2-Oxo acid (R08626, EC 2.6.1.-). Catalysed by branched-chain amino acid aminotransferase: D4A81_07435.
* 2-(4'-Methylthio)butylmalic acid <=> 3-(4'-Methylthio)butylmalic acid (R08628, EC 4.2.1.170). Catalysed by 3-isopropylmalate/(R)-2-methylmalate dehydratase large subunit: leuC.
* 2-(5'-Methylthio)pentylmalic acid <=> 3-(5'-Methylthio)pentylmalic acid (R08634, EC 4.2.1.170). Catalysed by 3-isopropylmalate/(R)-2-methylmalate dehydratase large subunit: leuC.
* 2-(6'-Methylthio)hexylmalic acid <=> 3-(6'-Methylthio)hexylmalic acid (R08641, EC 4.2.1.170). Catalysed by 3-isopropylmalate/(R)-2-methylmalate dehydratase large subunit: leuC.
* 2-(7'-Methylthio)heptylmalic acid <=> 3-(7'-Methylthio)heptylmalic acid (R08645, EC 4.2.1.170). Catalysed by 3-isopropylmalate/(R)-2-methylmalate dehydratase large subunit: leuC.

The pathway described above: 2-Oxocarboxylic acid metabolism - Lachnoanaerobaculum umeaense
KEGG pathway lua01210
Class: Pathway map

[Modules complete in this genome]
* Valine/isoleucine biosynthesis, pyruvate => valine / 2-oxobutanoate => isoleucine (M00019)
* Ornithine biosynthesis, glutamate => ornithine (M00028)
* Leucine biosynthesis, 2-oxoisovalerate => 2-oxoisocaproate (M00432)
* Pyruvate oxidation, pyruvate => acetyl-CoA (M00307)
